Organism: Homo sapiens

Associated metabolites:
DG(18:3(6Z,9Z,12Z)/14:0/0:0); DG(18:3(6Z,9Z,12Z)/14:1(9Z)/0:0); DG(18:3(6Z,9Z,12Z)/15:0/0:0); DG(18:3(6Z,9Z,12Z)/16:0/0:0); DG(18:3(6Z,9Z,12Z)/16:1(9Z)/0:0); DG(18:3(6Z,9Z,12Z)/18:0/0:0); DG(18:3(6Z,9Z,12Z)/18:1(11Z)/0:0); DG(18:3(6Z,9Z,12Z)/18:1(9Z)/0:0); DG(18:3(6Z,9Z,12Z)/18:2(9Z,12Z)/0:0); DG(18:3(6Z,9Z,12Z)/18:3(6Z,9Z,12Z)/0:0); DG(18:3(6Z,9Z,12Z)/18:3(9Z,12Z,15Z)/0:0); DG(18:3(6Z,9Z,12Z)/18:4(6Z,9Z,12Z,15Z)/0:0); DG(18:3(6Z,9Z,12Z)/20:0/0:0); DG(18:3(6Z,9Z,12Z)/20:1(11Z)/0:0); DG(18:3(6Z,9Z,12Z)/20:2(11Z,14Z)/0:0); DG(18:3(6Z,9Z,12Z)/20:3(5Z,8Z,11Z)/0:0); DG(18:3(6Z,9Z,12Z)/20:3(8Z,11Z,14Z)/0:0); DG(18:3(6Z,9Z,12Z)/20:4(5Z,8Z,11Z,14Z)/0:0); DG(18:3(6Z,9Z,12Z)/20:4(8Z,11Z,14Z,17Z)/0:0); DG(18:3(6Z,9Z,12Z)/20:5(5Z,8Z,11Z,14Z,17Z)/0:0); DG(18:3(6Z,9Z,12Z)/22:0/0:0); DG(18:3(6Z,9Z,12Z)/22:1(13Z)/0:0); DG(18:3(6Z,9Z,12Z)/22:2(13Z,16Z)/0:0); DG(18:3(6Z,9Z,12Z)/22:4(7Z,10Z,13Z,16Z)/0:0); DG(18:3(6Z,9Z,12Z)/22:5(4Z,7Z,10Z,13Z,16Z)/0:0); DG(18:3(6Z,9Z,12Z)/22:5(7Z,10Z,13Z,16Z,19Z)/0:0); DG(18:3(6Z,9Z,12Z)/22:6(4Z,7Z,10Z,13Z,16Z,19Z)/0:0); DG(18:3(6Z,9Z,12Z)/24:0/0:0); DG(18:3(6Z,9Z,12Z)/24:1(15Z)/0:0); DG(18:3(9Z,12Z,15Z)/14:0/0:0); DG(18:3(9Z,12Z,15Z)/14:1(9Z)/0:0); DG(18:3(9Z,12Z,15Z)/15:0/0:0); DG(18:3(9Z,12Z,15Z)/16:0/0:0); DG(18:3(9Z,12Z,15Z)/16:1(9Z)/0:0); DG(18:3(9Z,12Z,15Z)/18:0/0:0); DG(18:3(9Z,12Z,15Z)/18:1(11Z)/0:0); DG(18:3(9Z,12Z,15Z)/18:1(9Z)/0:0); DG(18:3(9Z,12Z,15Z)/18:2(9Z,12Z)/0:0); DG(18:3(9Z,12Z,15Z)/18:3(6Z,9Z,12Z)/0:0); DG(18:3(9Z,12Z,15Z)/18:3(9Z,12Z,15Z)/0:0); DG(18:3(9Z,12Z,15Z)/18:4(6Z,9Z,12Z,15Z)/0:0); DG(18:3(9Z,12Z,15Z)/20:0/0:0); DG(18:3(9Z,12Z,15Z)/20:1(11Z)/0:0); DG(18:3(9Z,12Z,15Z)/20:2(11Z,14Z)/0:0); DG(18:3(9Z,12Z,15Z)/20:3(5Z,8Z,11Z)/0:0); DG(18:3(9Z,12Z,15Z)/20:3(8Z,11Z,14Z)/0:0); DG(18:3(9Z,12Z,15Z)/20:4(5Z,8Z,11Z,14Z)/0:0); DG(18:3(9Z,12Z,15Z)/20:4(8Z,11Z,14Z,17Z)/0:0); DG(18:3(9Z,12Z,15Z)/20:5(5Z,8Z,11Z,14Z,17Z)/0:0); DG(18:3(9Z,12Z,15Z)/22:0/0:0); DG(18:3(9Z,12Z,15Z)/22:1(13Z)/0:0); DG(18:3(9Z,12Z,15Z)/22:2(13Z,16Z)/0:0); DG(18:3(9Z,12Z,15Z)/22:4(7Z,10Z,13Z,16Z)/0:0); DG(18:3(9Z,12Z,15Z)/22:5(4Z,7Z,10Z,13Z,16Z)/0:0); DG(18:3(9Z,12Z,15Z)/22:5(7Z,10Z,13Z,16Z,19Z)/0:0); DG(18:3(9Z,12Z,15Z)/22:6(4Z,7Z,10Z,13Z,16Z,19Z)/0:0); DG(18:3(9Z,12Z,15Z)/24:0/0:0); DG(18:3(9Z,12Z,15Z)/24:1(15Z)/0:0); DG(18:4(6Z,9Z,12Z,15Z)/14:0/0:0); DG(18:4(6Z,9Z,12Z,15Z)/14:1(9Z)/0:0); DG(18:4(6Z,9Z,12Z,15Z)/15:0/0:0); DG(18:4(6Z,9Z,12Z,15Z)/16:0/0:0); DG(18:4(6Z,9Z,12Z,15Z)/16:1(9Z)/0:0); DG(18:4(6Z,9Z,12Z,15Z)/18:0/0:0); DG(18:4(6Z,9Z,12Z,15Z)/18:1(11Z)/0:0); DG(18:4(6Z,9Z,12Z,15Z)/18:1(9Z)/0:0); DG(18:4(6Z,9Z,12Z,15Z)/18:2(9Z,12Z)/0:0); DG(18:4(6Z,9Z,12Z,15Z)/18:3(6Z,9Z,12Z)/0:0); DG(18:4(6Z,9Z,12Z,15Z)/18:3(9Z,12Z,15Z)/0:0); DG(18:4(6Z,9Z,12Z,15Z)/18:4(6Z,9Z,12Z,15Z)/0:0); DG(18:4(6Z,9Z,12Z,15Z)/20:0/0:0); DG(18:4(6Z,9Z,12Z,15Z)/20:1(11Z)/0:0); DG(18:4(6Z,9Z,12Z,15Z)/20:2(11Z,14Z)/0:0); DG(18:4(6Z,9Z,12Z,15Z)/20:3(5Z,8Z,11Z)/0:0); DG(18:4(6Z,9Z,12Z,15Z)/20:3(8Z,11Z,14Z)/0:0); DG(18:4(6Z,9Z,12Z,15Z)/20:4(5Z,8Z,11Z,14Z)/0:0); DG(18:4(6Z,9Z,12Z,15Z)/20:4(8Z,11Z,14Z,17Z)/0:0); DG(18:4(6Z,9Z,12Z,15Z)/20:5(5Z,8Z,11Z,14Z,17Z)/0:0); DG(18:4(6Z,9Z,12Z,15Z)/22:0/0:0); DG(18:4(6Z,9Z,12Z,15Z)/22:1(13Z)/0:0); DG(18:4(6Z,9Z,12Z,15Z)/22:2(13Z,16Z)/0:0); DG(18:4(6Z,9Z,12Z,15Z)/22:4(7Z,10Z,13Z,16Z)/0:0); DG(18:4(6Z,9Z,12Z,15Z)/22:5(4Z,7Z,10Z,13Z,16Z)/0:0); DG(18:4(6Z,9Z,12Z,15Z)/22:5(7Z,10Z,13Z,16Z,19Z)/0:0); DG(18:4(6Z,9Z,12Z,15Z)/22:6(4Z,7Z,10Z,13Z,16Z,19Z)/0:0); DG(18:4(6Z,9Z,12Z,15Z)/24:0/0:0); DG(18:4(6Z,9Z,12Z,15Z)/24:1(15Z)/0:0); DG(20:0/14:0/0:0); DG(20:0/14:1(9Z)/0:0); DG(20:0/15:0/0:0); DG(20:0/16:0/0:0); DG(20:0/16:1(9Z)/0:0); DG(20:0/18:0/0:0); DG(20:0/18:1(11Z)/0:0); DG(20:0/18:1(9Z)/0:0); DG(20:0/18:2(9Z,12Z)/0:0); DG(20:0/18:3(6Z,9Z,12Z)/0:0); DG(20:0/18:3(9Z,12Z,15Z)/0:0); DG(20:0/18:4(6Z,9Z,12Z,15Z)/0:0); DG(20:0/20:0/0:0); DG(20:0/20:1(11Z)/0:0); DG(20:0/20:2(11Z,14Z)/0:0); DG(20:0/20:3(5Z,8Z,11Z)/0:0); DG(20:0/20:3(8Z,11Z,14Z)/0:0); DG(20:0/20:4(5Z,8Z,11Z,14Z)/0:0); DG(20:0/20:4(8Z,11Z,14Z,17Z)/0:0); DG(20:0/20:5(5Z,8Z,11Z,14Z,17Z)/0:0); DG(20:0/22:0/0:0); DG(20:0/22:1(13Z)/0:0); DG(20:0/22:2(13Z,16Z)/0:0); DG(20:0/22:4(7Z,10Z,13Z,16Z)/0:0); DG(20:0/22:5(4Z,7Z,10Z,13Z,16Z)/0:0); DG(20:0/22:5(7Z,10Z,13Z,16Z,19Z)/0:0); DG(20:0/22:6(4Z,7Z,10Z,13Z,16Z,19Z)/0:0); DG(20:0/24:0/0:0); DG(20:0/24:1(15Z)/0:0); DG(20:1(11Z)/14:0/0:0); DG(20:1(11Z)/14:1(9Z)/0:0); DG(20:1(11Z)/15:0/0:0); DG(20:1(11Z)/16:0/0:0); DG(20:1(11Z)/16:1(9Z)/0:0); DG(20:1(11Z)/18:0/0:0); DG(20:1(11Z)/18:1(11Z)/0:0); DG(20:1(11Z)/18:1(9Z)/0:0); DG(20:1(11Z)/18:2(9Z,12Z)/0:0); DG(20:1(11Z)/18:3(6Z,9Z,12Z)/0:0); DG(20:1(11Z)/18:3(9Z,12Z,15Z)/0:0); DG(20:1(11Z)/18:4(6Z,9Z,12Z,15Z)/0:0); DG(20:1(11Z)/20:0/0:0); DG(20:1(11Z)/20:1(11Z)/0:0); DG(20:1(11Z)/20:2(11Z,14Z)/0:0); DG(20:1(11Z)/20:3(5Z,8Z,11Z)/0:0); DG(20:1(11Z)/20:3(8Z,11Z,14Z)/0:0); DG(20:1(11Z)/20:4(5Z,8Z,11Z,14Z)/0:0); DG(20:1(11Z)/20:4(8Z,11Z,14Z,17Z)/0:0); DG(20:1(11Z)/20:5(5Z,8Z,11Z,14Z,17Z)/0:0); DG(20:1(11Z)/22:0/0:0); DG(20:1(11Z)/22:1(13Z)/0:0); DG(20:1(11Z)/22:2(13Z,16Z)/0:0); DG(20:1(11Z)/22:4(7Z,10Z,13Z,16Z)/0:0); DG(20:1(11Z)/22:5(4Z,7Z,10Z,13Z,16Z)/0:0); DG(20:1(11Z)/22:5(7Z,10Z,13Z,16Z,19Z)/0:0); DG(20:1(11Z)/22:6(4Z,7Z,10Z,13Z,16Z,19Z)/0:0); DG(20:1(11Z)/24:0/0:0); DG(20:1(11Z)/24:1(15Z)/0:0); DG(20:2(11Z,14Z)/14:0/0:0); DG(20:2(11Z,14Z)/14:1(9Z)/0:0); DG(20:2(11Z,14Z)/15:0/0:0); DG(20:2(11Z,14Z)/16:0/0:0); DG(20:2(11Z,14Z)/16:1(9Z)/0:0); DG(20:2(11Z,14Z)/18:0/0:0); DG(20:2(11Z,14Z)/18:1(11Z)/0:0); DG(20:2(11Z,14Z)/18:1(9Z)/0:0); DG(20:2(11Z,14Z)/18:2(9Z,12Z)/0:0); DG(20:2(11Z,14Z)/18:3(6Z,9Z,12Z)/0:0); DG(20:2(11Z,14Z)/18:3(9Z,12Z,15Z)/0:0); DG(20:2(11Z,14Z)/18:4(6Z,9Z,12Z,15Z)/0:0); DG(20:2(11Z,14Z)/20:0/0:0); DG(20:2(11Z,14Z)/20:1(11Z)/0:0); DG(20:2(11Z,14Z)/20:2(11Z,14Z)/0:0); DG(20:2(11Z,14Z)/20:3(5Z,8Z,11Z)/0:0); DG(20:2(11Z,14Z)/20:3(8Z,11Z,14Z)/0:0); DG(20:2(11Z,14Z)/20:4(5Z,8Z,11Z,14Z)/0:0); DG(20:2(11Z,14Z)/20:4(8Z,11Z,14Z,17Z)/0:0); DG(20:2(11Z,14Z)/20:5(5Z,8Z,11Z,14Z,17Z)/0:0); DG(20:2(11Z,14Z)/22:0/0:0); DG(20:2(11Z,14Z)/22:1(13Z)/0:0); DG(20:2(11Z,14Z)/22:2(13Z,16Z)/0:0); DG(20:2(11Z,14Z)/22:4(7Z,10Z,13Z,16Z)/0:0); DG(20:2(11Z,14Z)/22:5(4Z,7Z,10Z,13Z,16Z)/0:0); DG(20:2(11Z,14Z)/22:5(7Z,10Z,13Z,16Z,19Z)/0:0); DG(20:2(11Z,14Z)/22:6(4Z,7Z,10Z,13Z,16Z,19Z)/0:0); DG(20:2(11Z,14Z)/24:0/0:0); DG(20:2(11Z,14Z)/24:1(15Z)/0:0); DG(20:3(5Z,8Z,11Z)/14:0/0:0); DG(20:3(5Z,8Z,11Z)/14:1(9Z)/0:0); DG(20:3(5Z,8Z,11Z)/15:0/0:0); DG(20:3(5Z,8Z,11Z)/16:0/0:0); DG(20:3(5Z,8Z,11Z)/16:1(9Z)/0:0); DG(20:3(5Z,8Z,11Z)/18:0/0:0); DG(20:3(5Z,8Z,11Z)/18:1(11Z)/0:0); DG(20:3(5Z,8Z,11Z)/18:1(9Z)/0:0); DG(20:3(5Z,8Z,11Z)/18:2(9Z,12Z)/0:0); DG(20:3(5Z,8Z,11Z)/18:3(6Z,9Z,12Z)/0:0); DG(20:3(5Z,8Z,11Z)/18:3(9Z,12Z,15Z)/0:0); DG(20:3(5Z,8Z,11Z)/18:4(6Z,9Z,12Z,15Z)/0:0); DG(20:3(5Z,8Z,11Z)/20:0/0:0); DG(20:3(5Z,8Z,11Z)/20:1(11Z)/0:0); DG(20:3(5Z,8Z,11Z)/20:2(11Z,14Z)/0:0); DG(20:3(5Z,8Z,11Z)/20:3(5Z,8Z,11Z)/0:0); DG(20:3(5Z,8Z,11Z)/20:3(8Z,11Z,14Z)/0:0); DG(20:3(5Z,8Z,11Z)/20:4(5Z,8Z,11Z,14Z)/0:0); DG(20:3(5Z,8Z,11Z)/20:4(8Z,11Z,14Z,17Z)/0:0); DG(20:3(5Z,8Z,11Z)/20:5(5Z,8Z,11Z,14Z,17Z)/0:0); DG(20:3(5Z,8Z,11Z)/22:0/0:0); DG(20:3(5Z,8Z,11Z)/22:1(13Z)/0:0); DG(20:3(5Z,8Z,11Z)/22:2(13Z,16Z)/0:0); DG(20:3(5Z,8Z,11Z)/22:4(7Z,10Z,13Z,16Z)/0:0); DG(20:3(5Z,8Z,11Z)/22:5(4Z,7Z,10Z,13Z,16Z)/0:0); DG(20:3(5Z,8Z,11Z)/22:5(7Z,10Z,13Z,16Z,19Z)/0:0); DG(20:3(5Z,8Z,11Z)/22:6(4Z,7Z,10Z,13Z,16Z,19Z)/0:0); DG(20:3(5Z,8Z,11Z)/24:0/0:0); DG(20:3(5Z,8Z,11Z)/24:1(15Z)/0:0); DG(20:3(8Z,11Z,14Z)/14:0/0:0); DG(20:3(8Z,11Z,14Z)/14:1(9Z)/0:0); DG(20:3(8Z,11Z,14Z)/15:0/0:0); DG(20:3(8Z,11Z,14Z)/16:0/0:0); DG(20:3(8Z,11Z,14Z)/16:1(9Z)/0:0); DG(20:3(8Z,11Z,14Z)/18:0/0:0); DG(20:3(8Z,11Z,14Z)/18:1(11Z)/0:0); DG(20:3(8Z,11Z,14Z)/18:1(9Z)/0:0); DG(20:3(8Z,11Z,14Z)/18:2(9Z,12Z)/0:0); DG(20:3(8Z,11Z,14Z)/18:3(6Z,9Z,12Z)/0:0); DG(20:3(8Z,11Z,14Z)/18:3(9Z,12Z,15Z)/0:0); DG(20:3(8Z,11Z,14Z)/18:4(6Z,9Z,12Z,15Z)/0:0); DG(20:3(8Z,11Z,14Z)/20:0/0:0); DG(20:3(8Z,11Z,14Z)/20:1(11Z)/0:0); DG(20:3(8Z,11Z,14Z)/20:2(11Z,14Z)/0:0); DG(20:3(8Z,11Z,14Z)/20:3(5Z,8Z,11Z)/0:0); DG(20:3(8Z,11Z,14Z)/20:3(8Z,11Z,14Z)/0:0); DG(20:3(8Z,11Z,14Z)/20:4(5Z,8Z,11Z,14Z)/0:0); DG(20:3(8Z,11Z,14Z)/20:4(8Z,11Z,14Z,17Z)/0:0); DG(20:3(8Z,11Z,14Z)/20:5(5Z,8Z,11Z,14Z,17Z)/0:0); DG(20:3(8Z,11Z,14Z)/22:0/0:0); DG(20:3(8Z,11Z,14Z)/22:1(13Z)/0:0); DG(20:3(8Z,11Z,14Z)/22:2(13Z,16Z)/0:0); DG(20:3(8Z,11Z,14Z)/22:4(7Z,10Z,13Z,16Z)/0:0); DG(20:3(8Z,11Z,14Z)/22:5(4Z,7Z,10Z,13Z,16Z)/0:0); DG(20:3(8Z,11Z,14Z)/22:5(7Z,10Z,13Z,16Z,19Z)/0:0); DG(20:3(8Z,11Z,14Z)/22:6(4Z,7Z,10Z,13Z,16Z,19Z)/0:0); DG(20:3(8Z,11Z,14Z)/24:0/0:0); DG(20:3(8Z,11Z,14Z)/24:1(15Z)/0:0); DG(20:4(5Z,8Z,11Z,14Z)/14:0/0:0); DG(20:4(5Z,8Z,11Z,14Z)/14:1(9Z)/0:0); DG(20:4(5Z,8Z,11Z,14Z)/15:0/0:0); DG(20:4(5Z,8Z,11Z,14Z)/16:0/0:0); DG(20:4(5Z,8Z,11Z,14Z)/16:1(9Z)/0:0); DG(20:4(5Z,8Z,11Z,14Z)/18:0/0:0); DG(20:4(5Z,8Z,11Z,14Z)/18:1(11Z)/0:0); DG(20:4(5Z,8Z,11Z,14Z)/18:1(9Z)/0:0); DG(20:4(5Z,8Z,11Z,14Z)/18:2(9Z,12Z)/0:0); DG(20:4(5Z,8Z,11Z,14Z)/18:3(6Z,9Z,12Z)/0:0); DG(20:4(5Z,8Z,11Z,14Z)/18:3(9Z,12Z,15Z)/0:0); DG(20:4(5Z,8Z,11Z,14Z)/18:4(6Z,9Z,12Z,15Z)/0:0); DG(20:4(5Z,8Z,11Z,14Z)/20:0/0:0); DG(20:4(5Z,8Z,11Z,14Z)/20:1(11Z)/0:0); DG(20:4(5Z,8Z,11Z,14Z)/20:2(11Z,14Z)/0:0); DG(20:4(5Z,8Z,11Z,14Z)/20:3(5Z,8Z,11Z)/0:0); DG(20:4(5Z,8Z,11Z,14Z)/20:3(8Z,11Z,14Z)/0:0); DG(20:4(5Z,8Z,11Z,14Z)/20:4(5Z,8Z,11Z,14Z)/0:0); DG(20:4(5Z,8Z,11Z,14Z)/20:4(8Z,11Z,14Z,17Z)/0:0); DG(20:4(5Z,8Z,11Z,14Z)/20:5(5Z,8Z,11Z,14Z,17Z)/0:0); DG(20:4(5Z,8Z,11Z,14Z)/22:0/0:0); DG(20:4(5Z,8Z,11Z,14Z)/22:1(13Z)/0:0); DG(20:4(5Z,8Z,11Z,14Z)/22:2(13Z,16Z)/0:0); DG(20:4(5Z,8Z,11Z,14Z)/22:4(7Z,10Z,13Z,16Z)/0:0); DG(20:4(5Z,8Z,11Z,14Z)/22:5(4Z,7Z,10Z,13Z,16Z)/0:0); DG(20:4(5Z,8Z,11Z,14Z)/22:5(7Z,10Z,13Z,16Z,19Z)/0:0); DG(20:4(5Z,8Z,11Z,14Z)/22:6(4Z,7Z,10Z,13Z,16Z,19Z)/0:0); DG(20:4(5Z,8Z,11Z,14Z)/24:0/0:0); DG(20:4(5Z,8Z,11Z,14Z)/24:1(15Z)/0:0); DG(20:4(8Z,11Z,14Z,17Z)/14:0/0:0); DG(20:4(8Z,11Z,14Z,17Z)/14:1(9Z)/0:0); DG(20:4(8Z,11Z,14Z,17Z)/15:0/0:0); DG(20:4(8Z,11Z,14Z,17Z)/16:0/0:0); DG(20:4(8Z,11Z,14Z,17Z)/16:1(9Z)/0:0); DG(20:4(8Z,11Z,14Z,17Z)/18:0/0:0); DG(20:4(8Z,11Z,14Z,17Z)/18:1(11Z)/0:0); DG(20:4(8Z,11Z,14Z,17Z)/18:1(9Z)/0:0); DG(20:4(8Z,11Z,14Z,17Z)/18:2(9Z,12Z)/0:0); DG(20:4(8Z,11Z,14Z,17Z)/18:3(6Z,9Z,12Z)/0:0); DG(20:4(8Z,11Z,14Z,17Z)/18:3(9Z,12Z,15Z)/0:0); DG(20:4(8Z,11Z,14Z,17Z)/18:4(6Z,9Z,12Z,15Z)/0:0); DG(20:4(8Z,11Z,14Z,17Z)/20:0/0:0); DG(20:4(8Z,11Z,14Z,17Z)/20:1(11Z)/0:0); DG(20:4(8Z,11Z,14Z,17Z)/20:2(11Z,14Z)/0:0); DG(20:4(8Z,11Z,14Z,17Z)/20:3(5Z,8Z,11Z)/0:0); DG(20:4(8Z,11Z,14Z,17Z)/20:3(8Z,11Z,14Z)/0:0); DG(20:4(8Z,11Z,14Z,17Z)/20:4(5Z,8Z,11Z,14Z)/0:0); DG(20:4(8Z,11Z,14Z,17Z)/20:4(8Z,11Z,14Z,17Z)/0:0); DG(20:4(8Z,11Z,14Z,17Z)/20:5(5Z,8Z,11Z,14Z,17Z)/0:0); DG(20:4(8Z,11Z,14Z,17Z)/22:0/0:0); DG(20:4(8Z,11Z,14Z,17Z)/22:1(13Z)/0:0); DG(20:4(8Z,11Z,14Z,17Z)/22:2(13Z,16Z)/0:0); DG(20:4(8Z,11Z,14Z,17Z)/22:4(7Z,10Z,13Z,16Z)/0:0); DG(20:4(8Z,11Z,14Z,17Z)/22:5(4Z,7Z,10Z,13Z,16Z)/0:0); DG(20:4(8Z,11Z,14Z,17Z)/22:5(7Z,10Z,13Z,16Z,19Z)/0:0); DG(20:4(8Z,11Z,14Z,17Z)/22:6(4Z,7Z,10Z,13Z,16Z,19Z)/0:0); DG(20:4(8Z,11Z,14Z,17Z)/24:0/0:0); DG(20:4(8Z,11Z,14Z,17Z)/24:1(15Z)/0:0); DG(20:5(5Z,8Z,11Z,14Z,17Z)/14:0/0:0); DG(20:5(5Z,8Z,11Z,14Z,17Z)/14:1(9Z)/0:0); DG(20:5(5Z,8Z,11Z,14Z,17Z)/15:0/0:0); DG(20:5(5Z,8Z,11Z,14Z,17Z)/16:0/0:0); DG(20:5(5Z,8Z,11Z,14Z,17Z)/16:1(9Z)/0:0); DG(20:5(5Z,8Z,11Z,14Z,17Z)/18:0/0:0); DG(20:5(5Z,8Z,11Z,14Z,17Z)/18:1(11Z)/0:0); DG(20:5(5Z,8Z,11Z,14Z,17Z)/18:1(9Z)/0:0); DG(20:5(5Z,8Z,11Z,14Z,17Z)/18:2(9Z,12Z)/0:0); DG(20:5(5Z,8Z,11Z,14Z,17Z)/18:3(6Z,9Z,12Z)/0:0); DG(20:5(5Z,8Z,11Z,14Z,17Z)/18:3(9Z,12Z,15Z)/0:0); DG(20:5(5Z,8Z,11Z,14Z,17Z)/18:4(6Z,9Z,12Z,15Z)/0:0); DG(20:5(5Z,8Z,11Z,14Z,17Z)/20:0/0:0); DG(20:5(5Z,8Z,11Z,14Z,17Z)/20:1(11Z)/0:0); DG(20:5(5Z,8Z,11Z,14Z,17Z)/20:2(11Z,14Z)/0:0); DG(20:5(5Z,8Z,11Z,14Z,17Z)/20:3(5Z,8Z,11Z)/0:0); DG(20:5(5Z,8Z,11Z,14Z,17Z)/20:3(8Z,11Z,14Z)/0:0); DG(20:5(5Z,8Z,11Z,14Z,17Z)/20:4(5Z,8Z,11Z,14Z)/0:0); DG(20:5(5Z,8Z,11Z,14Z,17Z)/20:4(8Z,11Z,14Z,17Z)/0:0); DG(20:5(5Z,8Z,11Z,14Z,17Z)/20:5(5Z,8Z,11Z,14Z,17Z)/0:0); DG(20:5(5Z,8Z,11Z,14Z,17Z)/22:0/0:0); DG(20:5(5Z,8Z,11Z,14Z,17Z)/22:1(13Z)/0:0); DG(20:5(5Z,8Z,11Z,14Z,17Z)/22:2(13Z,16Z)/0:0); DG(20:5(5Z,8Z,11Z,14Z,17Z)/22:4(7Z,10Z,13Z,16Z)/0:0); DG(20:5(5Z,8Z,11Z,14Z,17Z)/22:5(4Z,7Z,10Z,13Z,16Z)/0:0); DG(20:5(5Z,8Z,11Z,14Z,17Z)/22:5(7Z,10Z,13Z,16Z,19Z)/0:0); DG(20:5(5Z,8Z,11Z,14Z,17Z)/22:6(4Z,7Z,10Z,13Z,16Z,19Z)/0:0); DG(20:5(5Z,8Z,11Z,14Z,17Z)/24:0/0:0); DG(20:5(5Z,8Z,11Z,14Z,17Z)/24:1(15Z)/0:0); DG(22:0/14:0/0:0); DG(22:0/14:1(9Z)/0:0); DG(22:0/15:0/0:0); DG(22:0/16:0/0:0); DG(22:0/16:1(9Z)/0:0); DG(22:0/18:0/0:0); DG(22:0/18:1(11Z)/0:0); DG(22:0/18:1(9Z)/0:0); DG(22:0/18:2(9Z,12Z)/0:0); DG(22:0/18:3(6Z,9Z,12Z)/0:0); DG(22:0/18:3(9Z,12Z,15Z)/0:0); DG(22:0/18:4(6Z,9Z,12Z,15Z)/0:0); DG(22:0/20:0/0:0); DG(22:0/20:1(11Z)/0:0); DG(22:0/20:2(11Z,14Z)/0:0); DG(22:0/20:3(5Z,8Z,11Z)/0:0); DG(22:0/20:3(8Z,11Z,14Z)/0:0); DG(22:0/20:4(5Z,8Z,11Z,14Z)/0:0); DG(22:0/20:4(8Z,11Z,14Z,17Z)/0:0); DG(22:0/20:5(5Z,8Z,11Z,14Z,17Z)/0:0); DG(22:0/22:0/0:0); DG(22:0/22:1(13Z)/0:0); DG(22:0/22:2(13Z,16Z)/0:0); DG(22:0/22:4(7Z,10Z,13Z,16Z)/0:0); DG(22:0/22:5(4Z,7Z,10Z,13Z,16Z)/0:0); DG(22:0/22:5(7Z,10Z,13Z,16Z,19Z)/0:0); DG(22:0/22:6(4Z,7Z,10Z,13Z,16Z,19Z)/0:0); DG(22:0/24:0/0:0); DG(22:0/24:1(15Z)/0:0); DG(22:1(13Z)/14:0/0:0); DG(22:1(13Z)/14:1(9Z)/0:0); DG(22:1(13Z)/15:0/0:0); DG(22:1(13Z)/16:0/0:0); DG(22:1(13Z)/16:1(9Z)/0:0); DG(22:1(13Z)/18:0/0:0); DG(22:1(13Z)/18:1(11Z)/0:0); DG(22:1(13Z)/18:1(9Z)/0:0); DG(22:1(13Z)/18:2(9Z,12Z)/0:0); DG(22:1(13Z)/18:3(6Z,9Z,12Z)/0:0); DG(22:1(13Z)/18:3(9Z,12Z,15Z)/0:0); DG(22:1(13Z)/18:4(6Z,9Z,12Z,15Z)/0:0); DG(22:1(13Z)/20:0/0:0); DG(22:1(13Z)/20:1(11Z)/0:0); DG(22:1(13Z)/20:2(11Z,14Z)/0:0); DG(22:1(13Z)/20:3(5Z,8Z,11Z)/0:0); DG(22:1(13Z)/20:3(8Z,11Z,14Z)/0:0); DG(22:1(13Z)/20:4(5Z,8Z,11Z,14Z)/0:0); DG(22:1(13Z)/20:4(8Z,11Z,14Z,17Z)/0:0); DG(22:1(13Z)/20:5(5Z,8Z,11Z,14Z,17Z)/0:0); DG(22:1(13Z)/22:0/0:0); DG(22:1(13Z)/22:1(13Z)/0:0); DG(22:1(13Z)/22:2(13Z,16Z)/0:0); DG(22:1(13Z)/22:4(7Z,10Z,13Z,16Z)/0:0); DG(22:1(13Z)/22:5(4Z,7Z,10Z,13Z,16Z)/0:0); DG(22:1(13Z)/22:5(7Z,10Z,13Z,16Z,19Z)/0:0); DG(22:1(13Z)/22:6(4Z,7Z,10Z,13Z,16Z,19Z)/0:0); DG(22:1(13Z)/24:0/0:0); DG(22:1(13Z)/24:1(15Z)/0:0); DG(22:2(13Z,16Z)/14:0/0:0); DG(22:2(13Z,16Z)/14:1(9Z)/0:0); DG(22:2(13Z,16Z)/15:0/0:0); DG(22:2(13Z,16Z)/16:0/0:0); DG(22:2(13Z,16Z)/16:1(9Z)/0:0); DG(22:2(13Z,16Z)/18:0/0:0); DG(22:2(13Z,16Z)/18:1(11Z)/0:0); DG(22:2(13Z,16Z)/18:1(9Z)/0:0); DG(22:2(13Z,16Z)/18:2(9Z,12Z)/0:0); DG(22:2(13Z,16Z)/18:3(6Z,9Z,12Z)/0:0); DG(22:2(13Z,16Z)/18:3(9Z,12Z,15Z)/0:0); DG(22:2(13Z,16Z)/18:4(6Z,9Z,12Z,15Z)/0:0); DG(22:2(13Z,16Z)/20:0/0:0); DG(22:2(13Z,16Z)/20:1(11Z)/0:0); DG(22:2(13Z,16Z)/20:2(11Z,14Z)/0:0); DG(22:2(13Z,16Z)/20:3(5Z,8Z,11Z)/0:0); DG(22:2(13Z,16Z)/20:3(8Z,11Z,14Z)/0:0); DG(22:2(13Z,16Z)/20:4(5Z,8Z,11Z,14Z)/0:0); DG(22:2(13Z,16Z)/20:4(8Z,11Z,14Z,17Z)/0:0); DG(22:2(13Z,16Z)/20:5(5Z,8Z,11Z,14Z,17Z)/0:0); DG(22:2(13Z,16Z)/22:0/0:0); DG(22:2(13Z,16Z)/22:1(13Z)/0:0); DG(22:2(13Z,16Z)/22:2(13Z,16Z)/0:0); DG(22:2(13Z,16Z)/22:4(7Z,10Z,13Z,16Z)/0:0); DG(22:2(13Z,16Z)/22:5(4Z,7Z,10Z,13Z,16Z)/0:0); DG(22:2(13Z,16Z)/22:5(7Z,10Z,13Z,16Z,19Z)/0:0); DG(22:2(13Z,16Z)/22:6(4Z,7Z,10Z,13Z,16Z,19Z)/0:0); DG(22:2(13Z,16Z)/24:0/0:0); DG(22:2(13Z,16Z)/24:1(15Z)/0:0); DG(22:4(7Z,10Z,13Z,16Z)/14:0/0:0); DG(22:4(7Z,10Z,13Z,16Z)/14:1(9Z)/0:0); DG(22:4(7Z,10Z,13Z,16Z)/15:0/0:0); DG(22:4(7Z,10Z,13Z,16Z)/16:0/0:0); DG(22:4(7Z,10Z,13Z,16Z)/16:1(9Z)/0:0); DG(22:4(7Z,10Z,13Z,16Z)/18:0/0:0); DG(22:4(7Z,10Z,13Z,16Z)/18:1(11Z)/0:0); DG(22:4(7Z,10Z,13Z,16Z)/18:1(9Z)/0:0); DG(22:4(7Z,10Z,13Z,16Z)/18:2(9Z,12Z)/0:0); DG(22:4(7Z,10Z,13Z,16Z)/18:3(6Z,9Z,12Z)/0:0); DG(22:4(7Z,10Z,13Z,16Z)/18:3(9Z,12Z,15Z)/0:0); DG(22:4(7Z,10Z,13Z,16Z)/18:4(6Z,9Z,12Z,15Z)/0:0); DG(22:4(7Z,10Z,13Z,16Z)/20:0/0:0); DG(22:4(7Z,10Z,13Z,16Z)/20:1(11Z)/0:0); DG(22:4(7Z,10Z,13Z,16Z)/20:2(11Z,14Z)/0:0); DG(22:4(7Z,10Z,13Z,16Z)/20:3(5Z,8Z,11Z)/0:0); DG(22:4(7Z,10Z,13Z,16Z)/20:3(8Z,11Z,14Z)/0:0); DG(22:4(7Z,10Z,13Z,16Z)/20:4(5Z,8Z,11Z,14Z)/0:0); DG(22:4(7Z,10Z,13Z,16Z)/20:4(8Z,11Z,14Z,17Z)/0:0); DG(22:4(7Z,10Z,13Z,16Z)/20:5(5Z,8Z,11Z,14Z,17Z)/0:0); DG(22:4(7Z,10Z,13Z,16Z)/22:0/0:0); DG(22:4(7Z,10Z,13Z,16Z)/22:1(13Z)/0:0); DG(22:4(7Z,10Z,13Z,16Z)/22:2(13Z,16Z)/0:0); DG(22:4(7Z,10Z,13Z,16Z)/22:4(7Z,10Z,13Z,16Z)/0:0); DG(22:4(7Z,10Z,13Z,16Z)/22:5(4Z,7Z,10Z,13Z,16Z)/0:0); DG(22:4(7Z,10Z,13Z,16Z)/22:5(7Z,10Z,13Z,16Z,19Z)/0:0); DG(22:4(7Z,10Z,13Z,16Z)/22:6(4Z,7Z,10Z,13Z,16Z,19Z)/0:0); DG(22:4(7Z,10Z,13Z,16Z)/24:0/0:0); DG(22:4(7Z,10Z,13Z,16Z)/24:1(15Z)/0:0); DG(22:5(4Z,7Z,10Z,13Z,16Z)/14:0/0:0); DG(22:5(4Z,7Z,10Z,13Z,16Z)/14:1(9Z)/0:0); DG(22:5(4Z,7Z,10Z,13Z,16Z)/15:0/0:0); DG(22:5(4Z,7Z,10Z,13Z,16Z)/16:0/0:0); DG(22:5(4Z,7Z,10Z,13Z,16Z)/16:1(9Z)/0:0); DG(22:5(4Z,7Z,10Z,13Z,16Z)/18:0/0:0); DG(22:5(4Z,7Z,10Z,13Z,16Z)/18:1(11Z)/0:0); DG(22:5(4Z,7Z,10Z,13Z,16Z)/18:1(9Z)/0:0); DG(22:5(4Z,7Z,10Z,13Z,16Z)/18:2(9Z,12Z)/0:0); DG(22:5(4Z,7Z,10Z,13Z,16Z)/18:3(6Z,9Z,12Z)/0:0); DG(22:5(4Z,7Z,10Z,13Z,16Z)/18:3(9Z,12Z,15Z)/0:0); DG(22:5(4Z,7Z,10Z,13Z,16Z)/18:4(6Z,9Z,12Z,15Z)/0:0); DG(22:5(4Z,7Z,10Z,13Z,16Z)/20:0/0:0); DG(22:5(4Z,7Z,10Z,13Z,16Z)/20:1(11Z)/0:0); DG(22:5(4Z,7Z,10Z,13Z,16Z)/20:2(11Z,14Z)/0:0); DG(22:5(4Z,7Z,10Z,13Z,16Z)/20:3(5Z,8Z,11Z)/0:0); DG(22:5(4Z,7Z,10Z,13Z,16Z)/20:3(8Z,11Z,14Z)/0:0); DG(22:5(4Z,7Z,10Z,13Z,16Z)/20:4(5Z,8Z,11Z,14Z)/0:0); DG(22:5(4Z,7Z,10Z,13Z,16Z)/20:4(8Z,11Z,14Z,17Z)/0:0); DG(22:5(4Z,7Z,10Z,13Z,16Z)/20:5(5Z,8Z,11Z,14Z,17Z)/0:0); DG(22:5(4Z,7Z,10Z,13Z,16Z)/22:0/0:0); DG(22:5(4Z,7Z,10Z,13Z,16Z)/22:1(13Z)/0:0); DG(22:5(4Z,7Z,10Z,13Z,16Z)/22:2(13Z,16Z)/0:0); DG(22:5(4Z,7Z,10Z,13Z,16Z)/22:4(7Z,10Z,13Z,16Z)/0:0); DG(22:5(4Z,7Z,10Z,13Z,16Z)/22:5(4Z,7Z,10Z,13Z,16Z)/0:0); DG(22:5(4Z,7Z,10Z,13Z,16Z)/22:5(7Z,10Z,13Z,16Z,19Z)/0:0); DG(22:5(4Z,7Z,10Z,13Z,16Z)/22:6(4Z,7Z,10Z,13Z,16Z,19Z)/0:0); DG(22:5(4Z,7Z,10Z,13Z,16Z)/24:0/0:0); DG(22:5(4Z,7Z,10Z,13Z,16Z)/24:1(15Z)/0:0); DG(22:5(7Z,10Z,13Z,16Z,19Z)/14:0/0:0); DG(22:5(7Z,10Z,13Z,16Z,19Z)/14:1(9Z)/0:0); DG(22:5(7Z,10Z,13Z,16Z,19Z)/15:0/0:0); DG(22:5(7Z,10Z,13Z,16Z,19Z)/16:0/0:0); DG(22:5(7Z,10Z,13Z,16Z,19Z)/16:1(9Z)/0:0); DG(22:5(7Z,10Z,13Z,16Z,19Z)/18:0/0:0); DG(22:5(7Z,10Z,13Z,16Z,19Z)/18:1(11Z)/0:0); DG(22:5(7Z,10Z,13Z,16Z,19Z)/18:1(9Z)/0:0); DG(22:5(7Z,10Z,13Z,16Z,19Z)/18:2(9Z,12Z)/0:0); DG(22:5(7Z,10Z,13Z,16Z,19Z)/18:3(6Z,9Z,12Z)/0:0); DG(22:5(7Z,10Z,13Z,16Z,19Z)/18:3(9Z,12Z,15Z)/0:0); DG(22:5(7Z,10Z,13Z,16Z,19Z)/18:4(6Z,9Z,12Z,15Z)/0:0); DG(22:5(7Z,10Z,13Z,16Z,19Z)/20:0/0:0); DG(22:5(7Z,10Z,13Z,16Z,19Z)/20:1(11Z)/0:0); DG(22:5(7Z,10Z,13Z,16Z,19Z)/20:2(11Z,14Z)/0:0); DG(22:5(7Z,10Z,13Z,16Z,19Z)/20:3(5Z,8Z,11Z)/0:0)

Protein: 1-phosphatidylinositol 4,5-bisphosphate phosphodiesterase gamma-1 (gene PLCG1, UniProt P19174, HMDBP00244, locus 20q12-q13.1); also called PLC-148, PLC-II, PLC-gamma-1, Phosphoinositide phospholipase C-gamma-1, Phospholipase C-II, Phospholipase C-gamma-1 (part 2 of 3)